One subsystem of 480.345 (emmamglass/PATHGENN), a genome-scale metabolic model of Moraxella catarrhalis: 10 reactions and 9 genes.
The model file names no subsystems; reactions are grouped by the subsystem or pathway that their identifiers have in BiGG, VMH, KEGG or MetaCyc, so a group may be only a fragment of its pathway.
Identifiers like mct:MCR_1890 are KEGG genes, often of other species, which seem to stand in for this genome's matching genes.

1. 3,4-Dihydroxy-2-butanone 4-phosphate synthase, EC 4.1.99.12
   D-Ribulose5-phosphate → Formate + 3-4-dihydroxy-2-butanone4-phosphate + H+  (cytosol)
   Genes: mct:MCR_1890

2. 5-amino-6-(D-ribitylamino)uracil butanedionetransferase, EC 2.5.1.78
   4--1-D-Ribitylamino-5-aminouracil + 3-4-dihydroxy-2-butanone4-phosphate → 2 H2O + Phosphate + H+ + 6-7-Dimethyl-8--1-D-ribityllumazine  (cytosol)
   Genes: mct:MCR_1785

3. 6,7-Dimethyl-8-(1-D-ribityl)lumazine:6,7-dimethyl-8-(1-D-ribityl), EC 2.5.1.9
   2 6-7-Dimethyl-8--1-D-ribityllumazine + H+ → Riboflavin + 4--1-D-Ribitylamino-5-aminouracil  (cytosol)
   Genes: mcs:DR90_83

4. ATP:riboflavin 5'-phosphotransferase, EC 2.7.1.26
   ATP + Riboflavin ⇌ ADP + FMN  (cytosol)
   Genes: mct:MCR_0342 or sbr:SY1_23010

5. ATP:FMN adenylyltransferase, EC 2.7.7.2
   ATP + FMN → PPi + FAD  (cytosol)
   Genes: mct:MCR_0342 or sbr:SY1_23010

6. Fmn Hydrolase, EC 3.1.3.-, 3.1.3.102, 3.1.3.2
   H2O + FMN → Phosphate + H+ + Riboflavin  (cytosol)
   Genes: rpne:NCTC8284_03685

7. GTP 7,8-8,9-dihydrolase (diphosphate-forming), EC 3.5.4.25
   GTP + 3 H2O → 2,5-Diamino-6-(5'-phosphoribosylamino)-4-pyrimidineone + PPi + Formate + 3 H+  (cytosol)
   Genes: mct:MCR_1890 or mct:MCR_1414

8. 2,5-Diamino-6-hydroxy-4-(5-phosphoribosylamino)-pyrimidine 2-aminohydrolase, EC 3.5.4.26
   H2O + H+ + 2,5-Diamino-6-(5'-phosphoribosylamino)-4-pyrimidineone → 5-Amino-6--5-phosphoribosylaminouracil + NH3  (cytosol)
   Genes: mcs:DR90_82

9. 5-Amino-6-(5-Phosphoribitylamino)Uracil:Nadp+ 1'-Oxidoreductase, EC 1.1.1.193
   NADP + 5-Amino-6--5-phosphoribitylaminouracil ⇌ NADPH + H+ + 5-Amino-6--5-phosphoribosylaminouracil  (cytosol)
   Genes: mcs:DR90_82

10. 5-amino-6-(5-phosphoribitylamino)uracil phosphatase, EC 3.1.3.-, 3.1.3.104
   5-Amino-6--5-phosphoribitylaminouracil + H2O → Phosphate + 4--1-D-Ribitylamino-5-aminouracil  (cytosol)
   Genes: tab:CIG75_05160

Genes: mct:MCR_1890, mct:MCR_1414, mcs:DR90_83, tab:CIG75_05160, mct:MCR_1785, mct:MCR_0342, sbr:SY1_23010, rpne:NCTC8284_03685, mcs:DR90_82

Subsystem: Riboflavin metabolism